One subsystem of Path2Models BMID000000140351, a genome-scale metabolic model of Rhodothermus marinus (strain ATCC 43812 / DSM 4252 / R-10): 13 reactions and 21 genes.
The model assigns no subsystems; reactions are grouped by the KEGG pathway of their KEGG reaction, so a group may be only a fragment of its pathway. Arrows are two-way because the pipeline did not curate directions.

1. CDP-diacylglycerol:L-serine 3-phosphatidyltransferase, EC 2.7.8.8
   H(+) + CMP + 3-sn-phosphatidyl-L-serine <=> a CDP-diacylglycerol + L-serine  (intracellular)
   Genes: Rmar_1995 or MetaCyc_GJJ8_2033_MONOMER

2. CTP:phosphatidate cytidyltransferase, EC 2.7.7.41
   H(+) + diphosphate(3-) + a CDP-diacylglycerol <=> H(+) + a 1,2-diacylglycerol-3-phosphate + CTP(3-)  (intracellular)
   Genes: Rmar_0961 or MetaCyc_GJJ8_981_MONOMER or MetaCyc_GJJ8_1213_MONOMER

3. acyl-CoA:1-acyl-sn-glycerol-3-phosphate 2-O-acyltransferase, EC 2.3.1.51
   a 1,2-diacylglycerol-3-phosphate + CoA <=> 1-acyl-sn-glycerol 3-phosphate + acyl-CoA  (intracellular)
   Genes: Rmar_0569 or Rmar_1851 or MetaCyc_GJJ8_583_MONOMER

4. acyl-CoA:sn-glycerol-3-phosphate 1-O-acyltransferase, EC 2.3.1.15
   CoA + 1-acyl-sn-glycerol 3-phosphate <=> acyl-CoA + sn-glycerol 3-phosphate(2-)  (intracellular)
   Genes: Rmar_1269 or Rmar_2804 or MetaCyc_GJJ8_1298_MONOMER

5. sn-Glycero-3-phosphoethanolamine glycerophosphohydrolase, EC 3.1.4.2, 3.1.4.46
   H2O + sn-glycero-3-phosphoethanolamine zwitterion <=> H(+) + ethanolamine + sn-glycerol 3-phosphate(2-)  (intracellular)
   Genes: Rmar_2191

6. L-1-phosphatidylethanolamine:L-serine phosphatidyltransferase, EC 2.7.8.29
   ethanolamine + 3-sn-phosphatidyl-L-serine <=> sn-glycero-3-phosphoethanolamine zwitterion + L-serine  (intracellular)
   Genes: Rmar_1996

7. Phsophatidyl-L-serine carboxy-lyase, EC 4.1.1.65
   H(+) + 3-sn-phosphatidyl-L-serine <=> CO(2) + sn-glycero-3-phosphoethanolamine zwitterion  (intracellular)
   Genes: Rmar_1996 or MetaCyc_GJJ8_775_MONOMER or MetaCyc_GJJ8_2034_MONOMER

8. sn-Glycerol-3-phosphate:NAD+ 2-oxidoreductase, EC 1.1.1.261, 1.1.1.8, 1.1.1.94
   H(+) + NADH(2-) + glycerone phosphate <=> sn-glycerol 3-phosphate(2-) + NAD(+)  (intracellular)
   Genes: Rmar_1270

9. sn-Glycerol-3-phosphate:NADP+ 2-oxidoreductase, EC 1.1.1.261, 1.1.1.94
   H(+) + NADPH + glycerone phosphate <=> NADP(+) + sn-glycerol 3-phosphate(2-)  (intracellular)
   Genes: Rmar_1270 or MetaCyc_GJJ8_1299_MONOMER

10. sn-Glycerol-3-phosphate:(acceptor) 2-oxidoreductase, EC 1.1.5.3, 1.1.99.5
   H(+) + sn-glycerol 3-phosphate(2-) + FAD <=> H(+) + FADH2 + glycerone phosphate  (intracellular)
   Genes: Rmar_0526

11. sn-Glycero-3-phosphocholine glycerophosphohydrolase, EC 3.1.4.2, 3.1.4.46
   H2O + L-alpha-glycerophosphocholine <=> H(+) + sn-glycerol 3-phosphate(2-) + choline  (intracellular)
   Genes: Rmar_2191

12. CDP-diacylglycerol:sn-glycerol-3-phosphate 3-phosphatidyltransferase, EC 2.7.8.5
   H(+) + CMP + 3-(3-sn-phosphatidyl)-sn-glycerol 1-phosphate <=> a CDP-diacylglycerol + sn-glycerol 3-phosphate(2-)  (intracellular)
   Genes: Rmar_2182 or Rmar_2373 or MetaCyc_GJJ8_2226_MONOMER

13. Phosphatidylglycerophosphate phosphohydrolase, EC 3.1.3.27
   H2O + 3-(3-sn-phosphatidyl)-sn-glycerol 1-phosphate <=> sn-glycerol 3-phosphate(2-) + phosphate  (intracellular)

Subsystem: Glycerophospholipid metabolism